One subsystem of Path2Models BMID000000141401, a genome-scale metabolic model of Salmonella paratyphi A (strain ATCC 9150 / SARB42): 26 reactions and 57 genes.
The model assigns no subsystems; reactions are grouped by the KEGG pathway of their KEGG reaction, so a group may be only a fragment of its pathway. Arrows are two-way because the pipeline did not curate directions.

1. oxalosuccinate carboxy-lyase (2-oxoglutarate-forming), EC 1.1.1.41, 1.1.1.42, 4.1.1.-
   H(+) + oxalatosuccinate(3-) <-> CO(2) + 2-oxoglutarate  (intracellular)
   Genes: SPA1612 or MetaCyc_GH9O_2273_MONOMER

2. R00621, EC 1.2.4.2
   2 H(+) + 2-oxoglutarate + Thiamine diphosphate <-> CO(2) + 3-Carboxy-1-hydroxypropyl-ThPP  (intracellular)
   Genes: SPA2007 or SPA0158 or SPA2006

3. R03316, EC 1.2.4.2
   [Dihydrolipoyllysine-residue succinyltransferase] S-succinyldihydrolipoyllysine + Thiamine diphosphate <-> 3-Carboxy-1-hydroxypropyl-ThPP + Enzyme N6-(lipoyl)lysine  (intracellular)
   Genes: SPA2007 or SPA0158 or SPA2006

4. R03270, EC 1.2.4.1
   H(+) + [Dihydrolipoyllysine-residue acetyltransferase] S-acetyldihydrolipoyllysine + Thiamine diphosphate <-> 2-Hydroxyethyl-ThPP + Enzyme N6-(lipoyl)lysine  (intracellular)
   Genes: SPA0156 or SPA0157 or SPA0158

5. pyruvate:thiamin diphosphate acetaldehydetransferase (decarboxylating), EC 1.2.4.1, 2.2.1.6, 4.1.1.1
   H(+) + H(+) + pyruvate + Thiamine diphosphate <-> CO(2) + 2-Hydroxyethyl-ThPP  (intracellular)
   Genes: SPA0156 or SPA0118 or SPA0119 or SPA3645 or SPA3646 or SPA3740 or SPA3741 or SPA0157 or SPA0158 or MetaCyc_GH9O_188_MONOMER or MetaCyc_GH9O_2586_MONOMER

6. ATP:oxaloacetate carboxy-lyase (transphosphorylating;phosphoenolpyruvate-forming), EC 4.1.1.49
   CO(2) + ADP + phosphoenolpyruvate <-> ATP + oxaloacetate  (intracellular)
   Genes: SPA3365 or SPA3957 or MetaCyc_GH9O_4345_MONOMER or MetaCyc_GH9O_5094_MONOMER

7. acetyl-CoA:oxaloacetate C-acetyltransferase (thioester-hydrolysing), EC 2.3.3.1, 2.3.3.3, 4.1.3.7
   H2O + acetyl-CoA(4-) + oxaloacetate <-> H(+) + CoA + citrate  (intracellular)
   Genes: SPA2013 or SPA0060 or SPA0061 or SPA0062 or SPA2111 or SPA2112 or SPA2113 or MetaCyc_GH9O_2799_MONOMER

8. citrate hydro-lyase (cis-aconitate-forming), EC 4.2.1.3, 4.2.1.4
   H2O + cis-aconitate(3-) <-> citrate  (intracellular)
   Genes: SPA0162 or SPA1164 or MetaCyc_GH9O_196_MONOMER or MetaCyc_GH9O_1536_MONOMER

9. acetyl-CoA:oxaloacetate C-acetyltransferase [(pro-S)-carboxymethyl-forming, ADP-phosphorylating], EC 2.3.3.8, 4.1.3.6
   CoA + citrate + ATP <-> acetyl-CoA(4-) + oxaloacetate + ADP + phosphate  (intracellular)
   Genes: SPA2013 or SPA0060 or SPA0061 or SPA0062 or SPA2111 or SPA2112 or SPA2113

10. acetyl-CoA:enzyme N6-(dihydrolipoyl)lysine S-acetyltransferase, EC 2.3.1.12
   dihydrolipoylprotein + acetyl-CoA(4-) <-> CoA + [Dihydrolipoyllysine-residue acetyltransferase] S-acetyldihydrolipoyllysine  (intracellular)
   Genes: SPA0157 or SPA0156 or SPA0158

11. pyruvate:ferredoxin 2-oxidoreductase (CoA-acetylating), EC 1.2.7.-, 1.2.7.1
   H(+) + CO(2) + reduced ferredoxin + acetyl-CoA(4-) <-> CoA + oxidized ferredoxin + pyruvate  (intracellular)
   Genes: SPA0156 or SPA0157 or SPA0158 or SPA1825 or SPA1912 or SPA3110 or SPA1236

12. 2-oxoglutarate:ferredoxin oxidoreductase (decarboxylating), EC 1.2.7.3
   2 H(+) + CO(2) + 2 reduced ferredoxin + succinyl-CoA(5-) <-> CoA + 2 oxidized ferredoxin + 2-oxoglutarate  (intracellular)
   Genes: SPA0158 or SPA2006 or SPA2007

13. Isocitrate:NAD+ oxidoreductase (decarboxylating), EC 1.1.1.286, 1.1.1.41
   NAD(+) + isocitrate(3-) <-> NADH(2-) + CO(2) + 2-oxoglutarate  (intracellular)
   Genes: SPA1612

14. GTP:oxaloacetate carboxy-lyase (adding GTP;phosphoenolpyruvate-forming), EC 4.1.1.32
   H(+) + oxaloacetate + GTP <-> CO(2) + GDP(2-) + phosphoenolpyruvate  (intracellular)
   Genes: SPA3365 or SPA3957 or MetaCyc_GH9O_4345_MONOMER or MetaCyc_GH9O_5094_MONOMER

15. ITP:oxaloacetate carboxy-lyase (adding ITP; phosphoenolpyruvate-forming), EC 4.1.1.32, 4.1.1.49
   H(+) + CO(2) + phosphoenolpyruvate + IDP <-> ITP(3-) + oxaloacetate  (intracellular)
   Genes: SPA3365 or SPA3957

16. Succinate:CoA ligase (IDP-forming), EC 6.2.1.4
   H(+) + phosphate + IDP + succinyl-CoA(5-) <-> CoA + succinate(2-) + ITP(3-)  (intracellular)
   Genes: SPA2004 or SPA2005

17. Succinate:CoA ligase (ADP-forming), EC 6.2.1.4, 6.2.1.5
   ADP + phosphate + succinyl-CoA(5-) <-> CoA + succinate(2-) + ATP  (intracellular)
   Genes: SPA2004 or SPA2005

18. Succinate:CoA ligase (GDP-forming), EC 6.2.1.4
   H(+) + CoA + succinate(2-) + GTP <-> GDP(2-) + phosphate + succinyl-CoA(5-)  (intracellular)
   Genes: SPA2004 or SPA2005

19. succinyl-CoA:enzyme N6-(dihydrolipoyl)lysine S-succinyltransferase, EC 2.3.1.61
   dihydrolipoylprotein + succinyl-CoA(5-) <-> CoA + [Dihydrolipoyllysine-residue succinyltransferase] S-succinyldihydrolipoyllysine  (intracellular)
   Genes: SPA2006 or SPA0158 or SPA2007

20. Succinate:ubiquinone oxidoreductase, EC 1.3.5.1
   succinate(2-) + Ubiquinone <-> Ubiquinol + fumarate(2-)  (intracellular)
   Genes: SPA2008 or SPA2009 or SPA2010 or SPA2011 or SPA4157 or SPA4158 or SPA4159 or SPA4160

21. (S)-malate hydro-lyase (fumarate-forming), EC 4.2.1.2
   H2O + fumarate(2-) <-> (S)-malate  (intracellular)
   Genes: SPA1386 or SPA1387 or SPA4118 or MetaCyc_GH9O_1847_MONOMER or MetaCyc_GH9O_2758_MONOMER

22. (S)-malate:NAD+ oxidoreductase, EC 1.1.1.299, 1.1.1.37, 1.1.1.38
   H(+) + NADH(2-) + oxaloacetate <-> NAD(+) + (S)-malate  (intracellular)
   Genes: SPA3226

23. enzyme N6-(dihydrolipoyl)lysine:NAD+ oxidoreductase, EC 1.8.1.4
   H(+) + NADH(2-) + Enzyme N6-(lipoyl)lysine <-> dihydrolipoylprotein + NAD(+)  (intracellular)
   Genes: SPA0158 or SPA2006 or SPA2007 or SPA0156 or SPA0157

24. Pyruvate:carbon-dioxide ligase (ADP-forming), EC 6.4.1.1
   pyruvate + ATP + bicarbonate <-> H(+) + oxaloacetate + ADP + phosphate  (intracellular)
   Genes: SPA0055 or SPA0056 or SPA0057 or SPA3218 or SPA3219 or SPA3220

25. Isocitrate:NADP+ oxidoreductase, EC 1.1.1.42
   H(+) + oxalatosuccinate(3-) + NADPH <-> NADP(+) + isocitrate(3-)  (intracellular)
   Genes: SPA1612

26. isocitrate hydro-lyase (cis-aconitate-forming), EC 4.2.1.3
   H2O + cis-aconitate(3-) <-> isocitrate(3-)  (intracellular)
   Genes: SPA0162 or SPA1164

Genes: SPA0156, SPA0118, SPA0119, SPA3645, SPA3646, SPA3740, SPA3741, SPA0157, SPA0158, MetaCyc_GH9O_188_MONOMER, MetaCyc_GH9O_2586_MONOMER, SPA2006, SPA2007, SPA3365, SPA3957, MetaCyc_GH9O_4345_MONOMER, MetaCyc_GH9O_5094_MONOMER, SPA2004, SPA2005, SPA1612, MetaCyc_GH9O_2273_MONOMER, SPA1386, SPA1387, SPA4118, MetaCyc_GH9O_1847_MONOMER, MetaCyc_GH9O_2758_MONOMER, SPA0162, SPA1164, MetaCyc_GH9O_196_MONOMER, MetaCyc_GH9O_1536_MONOMER, SPA2013, SPA0060, SPA0061, SPA0062, SPA2111, SPA2112, SPA2113, MetaCyc_GH9O_2799_MONOMER, SPA3226, SPA1825, SPA1912, SPA3110, SPA1236, SPA0055, SPA0056, SPA0057, SPA3218, SPA3219, SPA3220, SPA2008, SPA2009, SPA2010, SPA2011, SPA4157, SPA4158, SPA4159, SPA4160

Subsystem: Citrate cycle (TCA cycle)